Biosynthesis of nucleotide sugars - Herbaspirillum seropedicae SmR1
KEGG pathway hse01250
Organism: Herbaspirillum seropedicae SmR1 (Prokaryotes > Bacteria > Betaproteobacteria > Herbaspirillum)
Genes are placed on KEGG's reference pathway by orthology. The organism may not use every step.
Class: Pathway map

[UDP-MurNAc biosynthesis, Fru-6P => UDP-MurNAc (module M00995, complete in this genome)]
1. D-Fructose 6-phosphate => D-Glucosamine 6-phosphate. L-Glutamine + D-Fructose 6-phosphate <=> L-Glutamate + D-Glucosamine 6-phosphate (R00768, EC 2.6.1.16). Catalysed by glutamine---fructose-6-phosphate transaminase (isomerizing): glmS (Hsero_4426), glmS (Hsero_4556).
2. D-Glucosamine 6-phosphate => alpha-D-Glucosamine 1-phosphate. alpha-D-Glucosamine 1-phosphate <=> D-Glucosamine 6-phosphate (R02060, EC 5.4.2.10). Catalysed by phosphoglucosamine mutase: mrsA (Hsero_1385).
3. alpha-D-Glucosamine 1-phosphate => N-Acetyl-alpha-D-glucosamine 1-phosphate. Acetyl-CoA + alpha-D-Glucosamine 1-phosphate <=> CoA + N-Acetyl-alpha-D-glucosamine 1-phosphate (R05332, EC 2.3.1.157). Catalysed by bifunctional UDP-N-acetylglucosamine pyrophosphorylase / glucosamine-1-phosphate N-acetyltransferase: glmU (Hsero_4423).
4. N-Acetyl-alpha-D-glucosamine 1-phosphate => UDP-N-acetyl-alpha-D-glucosamine. UTP + N-Acetyl-alpha-D-glucosamine 1-phosphate <=> Diphosphate + UDP-N-acetyl-alpha-D-glucosamine (R00416, EC 2.7.7.23). Catalysed by bifunctional UDP-N-acetylglucosamine pyrophosphorylase / glucosamine-1-phosphate N-acetyltransferase: glmU.
5. UDP-N-acetyl-alpha-D-glucosamine => UDP-N-acetyl-3-(1-carboxyvinyl)-D-glucosamine. Phosphoenolpyruvate + UDP-N-acetyl-alpha-D-glucosamine <=> UDP-N-acetyl-3-(1-carboxyvinyl)-D-glucosamine + Orthophosphate (R00660, EC 2.5.1.7). Catalysed by UDP-N-acetylglucosamine 1-carboxyvinyltransferase: murA (Hsero_4071), murA (Hsero_4502).
6. UDP-N-acetyl-3-(1-carboxyvinyl)-D-glucosamine => UDP-N-acetylmuramate. UDP-N-acetylmuramate + NAD+ <=> UDP-N-acetyl-3-(1-carboxyvinyl)-D-glucosamine + NADH + H+ (R03191, EC 1.3.1.98). Catalysed by UDP-N-acetylmuramate dehydrogenase: murB (Hsero_1426). Alternatively: UDP-N-acetylmuramate + NADP+ <=> UDP-N-acetyl-3-(1-carboxyvinyl)-D-glucosamine + NADPH + H+ (R03192, EC 1.3.1.98). Catalysed by UDP-N-acetylmuramate dehydrogenase: murB.

[CMP-KDO biosynthesis, ribulose-5P => CMP-KDO (module M00063, complete in this genome)]
1. D-Ribulose 5-phosphate => D-Arabinose 5-phosphate. D-Arabinose 5-phosphate <=> D-Ribulose 5-phosphate (R01530, EC 5.3.1.13). Catalysed by arabinose-5-phosphate isomerase: Hsero_3968.
2. D-Arabinose 5-phosphate => 3-Deoxy-D-manno-octulosonate 8-phosphate. 3-Deoxy-D-manno-octulosonate 8-phosphate + Orthophosphate <=> Phosphoenolpyruvate + D-Arabinose 5-phosphate + H2O (R03254, EC 2.5.1.55). Catalysed by 2-dehydro-3-deoxyphosphooctonate aldolase (KDO 8-P synthase): kdsA (Hsero_2771).
3. 3-Deoxy-D-manno-octulosonate 8-phosphate => 3-Deoxy-D-manno-octulosonate. 3-Deoxy-D-manno-octulosonate 8-phosphate + H2O <=> 3-Deoxy-D-manno-octulosonate + Orthophosphate (R03350, EC 3.1.3.45). Catalysed by 3-deoxy-D-manno-octulosonate 8-phosphate phosphatase (KDO 8-P phosphatase): Hsero_3969.
4. 3-Deoxy-D-manno-octulosonate => CMP-3-deoxy-D-manno-octulosonate. CTP + 3-Deoxy-D-manno-octulosonate <=> Diphosphate + CMP-3-deoxy-D-manno-octulosonate (R03351, EC 2.7.7.38). Catalysed by 3-deoxy-manno-octulosonate cytidylyltransferase (CMP-KDO synthetase): kdsB (Hsero_1170).

[GDP-DDmanHep biosynthesis, sedoheptulose-7P => GDP-DDmanHep (module M01028, complete in this genome)]
1. Sedoheptulose 7-phosphate <=> D-glycero-alpha-D-manno-Heptose 7-phosphate (R09769, EC 5.3.1.28). Catalysed by D-sedoheptulose 7-phosphate isomerase: Hsero_4417, gmhA (Hsero_4671).
2. D-glycero-alpha-D-manno-Heptose 7-phosphate => D-glycero-alpha-D-manno-Heptose 1,7-bisphosphate. D-glycero-alpha-D-manno-Heptose 7-phosphate + ATP <=> D-glycero-alpha-D-manno-Heptose 1,7-bisphosphate + ADP (R09770, EC 2.7.1.168). Catalysed by D-glycero-alpha-D-manno-heptose-7-phosphate kinase: Hsero_4413.
3. D-glycero-alpha-D-manno-Heptose 1,7-bisphosphate => D-glycero-alpha-D-manno-Heptose 1-phosphate. D-glycero-alpha-D-manno-Heptose 1,7-bisphosphate + H2O <=> D-glycero-alpha-D-manno-Heptose 1-phosphate + Orthophosphate (R09771, EC 3.1.3.83). Catalysed by D-glycero-D-manno-heptose 1,7-bisphosphate phosphatase: Hsero_0715, Hsero_4418.
4. D-glycero-alpha-D-manno-Heptose 1-phosphate => GDP-D-glycero-alpha-D-manno-heptose. D-glycero-alpha-D-manno-Heptose 1-phosphate + GTP <=> GDP-D-glycero-alpha-D-manno-heptose + Diphosphate (R09772, EC 2.7.7.71). Catalysed by D-glycero-alpha-D-manno-heptose 1-phosphate guanylyltransferase: Hsero_4416.

[UDP-GalNAcA biosynthesis, UDP-GlcNAc => UDP-GalNAcA (module M01036, complete in this genome)]
1. UDP-N-acetyl-alpha-D-glucosamine => UDP-N-acetyl-2-amino-2-deoxy-D-glucuronate. UDP-N-acetyl-alpha-D-glucosamine + 2 NAD+ + H2O <=> UDP-N-acetyl-2-amino-2-deoxy-D-glucuronate + 2 NADH + 2 H+ (R00421, EC 1.1.1.136). Catalysed by UDP-N-acetyl-D-glucosamine/UDP-N-acetyl-D-galactosamine dehydrogenase: wecC (Hsero_2736), wecC (Hsero_4193).
2. UDP-N-acetyl-2-amino-2-deoxy-D-glucuronate <=> UDP-N-acetyl-D-galactosaminuronic acid (R08706, EC 5.1.3.45). Catalysed by UDP-N-acetylglucosamine/UDP-N-acetyl-alpha-D-glucosaminouronate 4-epimerase: galE (Hsero_2737), galE (Hsero_4194).
3. From the substrate of step 1: UDP-N-acetyl-alpha-D-glucosamine <=> UDP-N-acetyl-D-galactosamine (R00418, EC 5.1.3.7). Catalysed by UDP-N-acetylglucosamine/UDP-N-acetyl-alpha-D-glucosaminouronate 4-epimerase: galE.
4. UDP-N-acetyl-D-galactosamine => UDP-N-acetyl-D-galactosaminuronic acid. UDP-N-acetyl-D-galactosamine + 2 NAD+ + H2O <=> UDP-N-acetyl-D-galactosaminuronic acid + 2 NADH + 2 H+ (R06894, EC 1.1.1.-). Catalysed by UDP-N-acetyl-D-glucosamine/UDP-N-acetyl-D-galactosamine dehydrogenase: wecC.

[UDP-MurNAc biosynthesis, anhMurNAc => UDP-MurNAc (module M00996, complete in this genome)]
1. 1,6-Anhydro-N-acetyl-beta-muramate => N-Acetylmuramic acid 6-phosphate. ATP + 1,6-Anhydro-N-acetyl-beta-muramate + H2O <=> ADP + N-Acetylmuramic acid 6-phosphate (R12755, EC 2.7.1.170). Catalysed by anhydro-N-acetylmuramic acid kinase: Hsero_0405.
2. N-Acetylmuramic acid 6-phosphate => N-Acetylmuramate. N-Acetylmuramic acid 6-phosphate + H2O <=> N-Acetylmuramate + Orthophosphate (R11785, EC 3.1.3.105). Catalysed by N-acetyl-D-muramate 6-phosphate phosphatase: gph (Hsero_3698).
3. N-Acetylmuramate => N-Acetylmuramic acid alpha-1-phosphate. N-Acetylmuramate + ATP <=> N-Acetylmuramic acid alpha-1-phosphate + ADP (R11024, EC 2.7.1.221). Catalysed by N-acetylmuramate 1-kinase: Hsero_0704.
4. N-Acetylmuramic acid alpha-1-phosphate => UDP-N-acetylmuramate. N-Acetylmuramic acid alpha-1-phosphate + UTP <=> UDP-N-acetylmuramate + Diphosphate (R11025, EC 2.7.7.99). Catalysed by N-acetyl-alpha-D-muramate 1-phosphate uridylyltransferase: Hsero_0703.

[UDP-Glc biosynthesis, Glc => UDP-Glc (module M00549, complete in this genome)]
1. alpha-D-Glucose => alpha-D-Glucose 6-phosphate. ATP + alpha-D-Glucose <=> ADP + alpha-D-Glucose 6-phosphate (R01786, EC 2.7.1.2). Catalysed by glucokinase: glk (Hsero_3580).
2. alpha-D-Glucose 6-phosphate => D-Glucose 1-phosphate. D-Glucose 1-phosphate <=> alpha-D-Glucose 6-phosphate (R00959, EC 5.4.2.2). Catalysed by phosphoglucomutase: pgm (Hsero_2663); phosphomannomutase / phosphoglucomutase: cpsG (Hsero_0472).
3. D-Glucose 1-phosphate => UDP-glucose. UTP + D-Glucose 1-phosphate <=> Diphosphate + UDP-glucose (R00289, EC 2.7.7.9). Catalysed by UTP--glucose-1-phosphate uridylyltransferase: galU (Hsero_2168), galU (Hsero_2666).

[UDP-QuiNAc biosynthesis, UDP-GlcNAc => UDP-QuiNAc (module M01009, complete in this genome)]
1. UDP-N-acetyl-alpha-D-glucosamine => UDP-2-acetamido-4-dehydro-2,6-dideoxyglucose. UDP-N-acetyl-alpha-D-glucosamine <=> UDP-2-acetamido-4-dehydro-2,6-dideoxyglucose + H2O (R10266, EC 4.2.1.135). Catalysed by UDP-N-acetylglucosamine 4,6-dehydratase: capD (Hsero_4222).
2. UDP-2-acetamido-4-dehydro-2,6-dideoxyglucose => UDP-2-acetamido-2,6-dideoxy-alpha-D-glucose. UDP-2-acetamido-4-dehydro-2,6-dideoxyglucose + NADPH + H+ <=> UDP-2-acetamido-2,6-dideoxy-alpha-D-glucose + NADP+ (R12556, EC 1.1.1.426). Catalysed by UDP-N-acetyl-alpha-D-quinovosamine dehydrogenase: galE (Hsero_0476). Alternatively: UDP-2-acetamido-4-dehydro-2,6-dideoxyglucose + NADH + H+ <=> UDP-2-acetamido-2,6-dideoxy-alpha-D-glucose + NAD+ (R12760, EC 1.1.1.426). Catalysed by UDP-N-acetyl-alpha-D-quinovosamine dehydrogenase: galE.

[GDP-Man biosynthesis, Fru-6P => GDP-Man (module M01000, complete in this genome)]
1. D-Fructose 6-phosphate <=> D-Mannose 6-phosphate. D-Mannose 6-phosphate <=> D-Fructose 6-phosphate (R00772, EC 5.3.1.8). Catalysed by mannose-1-phosphate guanylyltransferase / mannose-6-phosphate isomerase: epsQ (Hsero_2001).
2. D-Mannose 6-phosphate <=> D-Mannose 1-phosphate (R01818, EC 5.4.2.8). Catalysed by phosphomannomutase / phosphoglucomutase: cpsG.
3. D-Mannose 1-phosphate => GDP-mannose. GTP + D-Mannose 1-phosphate <=> Diphosphate + GDP-mannose (R00885, EC 2.7.7.13). Catalysed by mannose-1-phosphate guanylyltransferase / mannose-6-phosphate isomerase: epsQ.

[ADP-LDmanHep biosynthesis, sedoheptulose-7P => ADP-LDmanHep (module M00064, partly present)]
1. Sedoheptulose 7-phosphate <=> D-glycero-beta-D-manno-Heptose 7-phosphate (R05645, EC 5.3.1.28). Catalysed by D-sedoheptulose 7-phosphate isomerase: Hsero_4417, gmhA.
2. D-glycero-beta-D-manno-Heptose 7-phosphate => D-glycero-beta-D-manno-Heptose 1,7-bisphosphate. ATP + D-glycero-beta-D-manno-Heptose 7-phosphate <=> ADP + D-glycero-beta-D-manno-Heptose 1,7-bisphosphate (R05646, EC 2.7.1.167). Catalysed by D-glycero-beta-D-manno-heptose-7-phosphate kinase: rfaE (Hsero_3684).
3. D-glycero-beta-D-manno-Heptose 1,7-bisphosphate => D-glycero-beta-D-manno-Heptose 1-phosphate. D-glycero-beta-D-manno-Heptose 1,7-bisphosphate + H2O <=> D-glycero-beta-D-manno-Heptose 1-phosphate + Orthophosphate (R05647, EC 3.1.3.82). Catalysed by D-glycero-D-manno-heptose 1,7-bisphosphate phosphatase: Hsero_0715, Hsero_4418.
4. D-glycero-beta-D-manno-Heptose 1-phosphate => ADP-D-glycero-beta-D-manno-heptose. ATP + D-glycero-beta-D-manno-Heptose 1-phosphate <=> Diphosphate + ADP-D-glycero-beta-D-manno-heptose (R05644, EC 2.7.7.70). Catalysed by D-glycero-beta-D-manno-heptose 1-phosphate adenylyltransferase: Hsero_4171.
5. ADP-D-glycero-beta-D-manno-heptose => ADP-L-glycero-beta-D-manno-heptose. Reaction R05176. No gene is listed for this step.

[UDP-ManNAc3NAcA biosynthesis, UDP-GlcNAc => UDP-ManNAc3NAcA (module M01035, partly present)]
1. UDP-N-acetyl-alpha-D-glucosamine => UDP-N-acetyl-2-amino-2-deoxy-D-glucuronate. Reaction R00421 (wecC), as in step 1 of module M01036.
2. UDP-N-acetyl-2-amino-2-deoxy-D-glucuronate => UDP-2-acetamido-2-deoxy-alpha-D-ribo-hex-3-uluronate. UDP-N-acetyl-2-amino-2-deoxy-D-glucuronate + NAD+ <=> UDP-2-acetamido-2-deoxy-alpha-D-ribo-hex-3-uluronate + NADH + H+ (R10140, EC 1.1.1.335). Catalysed by UDP-N-acetyl-2-amino-2-deoxyglucuronate dehydrogenase: Hsero_4195.
3. UDP-2-acetamido-2-deoxy-alpha-D-ribo-hex-3-uluronate => UDP-2-acetamido-3-amino-2,3-dideoxy-alpha-D-glucuronate. UDP-2-acetamido-2-deoxy-alpha-D-ribo-hex-3-uluronate + L-Glutamate <=> UDP-2-acetamido-3-amino-2,3-dideoxy-alpha-D-glucuronate + 2-Oxoglutarate (R10141, EC 2.6.1.98). Catalysed by UDP-2-acetamido-2-deoxy-ribo-hexuluronate aminotransferase: wecE (Hsero_4197).
4. UDP-2-acetamido-3-amino-2,3-dideoxy-alpha-D-glucuronate => UDP-2,3-diacetamido-2,3-dideoxy-alpha-D-glucuronate. Acetyl-CoA + UDP-2-acetamido-3-amino-2,3-dideoxy-alpha-D-glucuronate <=> CoA + UDP-2,3-diacetamido-2,3-dideoxy-alpha-D-glucuronate (R10100, EC 2.3.1.201). Catalysed by UDP-2-acetamido-3-amino-2,3-dideoxy-glucuronate N-acetyltransferase: Hsero_4196.
5. UDP-2,3-diacetamido-2,3-dideoxy-alpha-D-glucuronate => UDP-2,3-diacetamido-2,3-dideoxy-alpha-D-mannuronate. Reaction R09600. No gene is listed for this step.

[dTDP-L-Rha biosynthesis, Glc-1P => dTDP-L-Rha (module M00793, partly present)]
1. D-Glucose 1-phosphate => dTDP-glucose. Reaction R02328. No gene is listed for this step.
2. dTDP-glucose => dTDP-4-oxo-6-deoxy-D-glucose. dTDP-glucose <=> dTDP-4-oxo-6-deoxy-D-glucose + H2O (R06513, EC 4.2.1.46). Catalysed by dTDP-glucose 4,6-dehydratase: rfbB (Hsero_4410).
3. dTDP-4-oxo-6-deoxy-D-glucose <=> dTDP-4-dehydro-beta-L-rhamnose (R06514, EC 5.1.3.13). Catalysed by dTDP-4-dehydrorhamnose 3,5-epimerase: rfbC (Hsero_4411).
4. dTDP-4-dehydro-beta-L-rhamnose => dTDP-L-rhamnose. dTDP-L-rhamnose + NADP+ <=> dTDP-4-dehydro-beta-L-rhamnose + NADPH + H+ (R02777, EC 1.1.1.133). Catalysed by dTDP-4-dehydrorhamnose reductase: rfbD (Hsero_4218), Hsero_4372.

[UDP-L-FucNAc biosynthesis, UDP-GlcNAc => UDP-L-FucNAc (module M00923, partly present)]
1. UDP-N-acetyl-alpha-D-glucosamine => UDP-2-acetamido-2,6-dideoxy-beta-L-arabino-hexos-4-ulose. UDP-N-acetyl-alpha-D-glucosamine <=> UDP-2-acetamido-2,6-dideoxy-beta-L-arabino-hexos-4-ulose + H2O (R09697, EC 4.2.1.115). Catalysed by UDP-N-acetylglucosamine 4,6-dehydratase: galT (Hsero_4219).
2. UDP-2-acetamido-2,6-dideoxy-beta-L-arabino-hexos-4-ulose => UDP-2-acetamido-2,6-dideoxy-beta-L-lyxo-4-hexulose. Reaction R12553. No gene is listed for this step.
3. UDP-2-acetamido-2,6-dideoxy-beta-L-lyxo-4-hexulose => UDP-2-acetamido-2,6-dideoxy-beta-L-talose. Reaction R12552. No gene is listed for this step.
4. UDP-2-acetamido-2,6-dideoxy-beta-L-talose <=> UDP-N-acetyl-beta-L-fucosamine (R10676, EC 5.1.3.28). Catalysed by UDP-N-acetyl-L-fucosamine synthase: wecB (Hsero_4220).

[Further reactions]
  CDP-glucose => CDP-4-dehydro-6-deoxy-D-glucose. CDP-glucose <=> CDP-4-dehydro-6-deoxy-D-glucose + H2O (R02426, EC 4.2.1.45). Catalysed by CDP-glucose 4,6-dehydratase: rfbG (Hsero_4408).
  CDP-4-dehydro-6-deoxy-D-glucose => CDP-4-dehydro-3,6-dideoxy-D-glucose. CDP-4-dehydro-3,6-dideoxy-D-glucose + NAD+ + H2O <=> CDP-4-dehydro-6-deoxy-D-glucose + NADH + H+ (R03391, EC 1.17.1.1). Catalysed by CDP-4-dehydro-6-deoxyglucose reductase, E3: Hsero_3326.
  CDP-4-dehydro-6-deoxy-D-glucose => CDP-4-dehydro-3,6-dideoxy-D-glucose. CDP-4-dehydro-3,6-dideoxy-D-glucose + NADP+ + H2O <=> CDP-4-dehydro-6-deoxy-D-glucose + NADPH + H+ (R03392, EC 1.17.1.1). Catalysed by CDP-4-dehydro-6-deoxyglucose reductase, E3: Hsero_3326.
  GDP-4-dehydro-6-deoxy-D-mannose => GDP-4-amino-4,6-dideoxy-alpha-D-mannose. GDP-4-amino-4,6-dideoxy-alpha-D-mannose + 2-Oxoglutarate <=> GDP-4-dehydro-6-deoxy-D-mannose + L-Glutamate (R10460, EC 2.6.1.102). Catalysed by perosamine synthetase: Hsero_2860, Hsero_4199.
  UDP-glucose => UDP-glucuronate. UDP-glucose + H2O + 2 NAD+ <=> UDP-glucuronate + 2 NADH + 2 H+ (R00286, EC 1.1.1.22). Catalysed by UDPglucose 6-dehydrogenase: ugd (Hsero_2003), ugdH (Hsero_3685).
  GDP-4-dehydro-6-deoxy-D-mannose => GDP-L-fucose. GDP-L-fucose + NADP+ <=> GDP-4-dehydro-6-deoxy-D-mannose + NADPH + H+ (R05692, EC 1.1.1.271). Catalysed by GDP-L-fucose synthase: wcaG (Hsero_4414).
  UDP-N-acetyl-alpha-D-glucosamine <=> UDP-N-acetyl-D-mannosamine (R00420, EC 5.1.3.14). Catalysed by UDP-N-acetylglucosamine 2-epimerase (non-hydrolysing): wecB (Hsero_2743).
  UDP-glucose <=> UDP-alpha-D-galactose (R00291, EC 5.1.3.2). Catalysed by UDP-glucose 4-epimerase: galE (Hsero_2010), Hsero_4198, galE (Hsero_4409).
  alpha-D-Glucose 6-phosphate <=> D-Fructose 6-phosphate (R13199, EC 5.3.1.9). Catalysed by glucose-6-phosphate isomerase: pgi (Hsero_1099), pgi (Hsero_2497).
  N-Acetyl-D-glucosamine => N-Acetyl-alpha-D-glucosamine 1-phosphate. N-Acetyl-D-glucosamine + ATP <=> N-Acetyl-alpha-D-glucosamine 1-phosphate + ADP (R08968, EC 2.7.1.162, 2.7.1.-). Catalysed by N-acetylmuramate 1-kinase: Hsero_0704.
  D-Fructose => D-Fructose 6-phosphate. ATP + D-Fructose <=> ADP + D-Fructose 6-phosphate (R00760, EC 2.7.1.4). Catalysed by fructokinase: pfkB (Hsero_0438).

[Modules complete in this genome]
  CMP-KDO biosynthesis, ribulose-5P => CMP-KDO (M00063)
  UDP-Glc biosynthesis, Glc => UDP-Glc (M00549)
  UDP-GlcNAc biosynthesis, prokaryotes, Fru-6P => UDP-GlcNAc (M00909)
  UDP-MurNAc biosynthesis, Fru-6P => UDP-MurNAc (M00995)
  GDP-DDmanHep biosynthesis, sedoheptulose-7P => GDP-DDmanHep (M01028)
  UDP-GalNAcA biosynthesis, UDP-GlcNAc => UDP-GalNAcA (M01036)
  UDP-QuiNAc biosynthesis, UDP-GlcNAc => UDP-QuiNAc (M01009)
  UDP-MurNAc biosynthesis, anhMurNAc => UDP-MurNAc (M00996)
  GDP-Man biosynthesis, Fru-6P => GDP-Man (M01000)
